Cell wall biosynthesis in Staphylococcus aureus subsp aureus N315
Subsystem of AGORA2 Staphylococcus aureus subsp aureus N315, a genome-scale metabolic model of Staphylococcus aureus subsp aureus N315, version 2.01. It holds 74 reactions and 32 genes.

1. CDP-glycerol polyglycerophosphate glycerophosphotransferase (CDPGLYCGPT)
   N-Acetyl-beta-D-mannosaminyl-1,4-N-acetyl-D- glucosaminyldiphosphoundecaprenol + 45 CDPglycerol <=> 45 CMP + 45 H+ + Prenol-45n teichoic acid  (cytosol)
   Genes: unknown gene and SA_RS03420

2. D-alanine-polyphosphoribitol ligase (ALAPGPL)
   45 D-alanine + 45 ATP + Prenol-45n teichoic acid => 45 AMP + 45 H2O + 45 Diphosphate + Prenol-45n teichoic acid-alanine substituted  (cytosol)
   Genes: SA_RS04530 and SA_RS04540 and SA_RS04535 and SA_RS04545

3. Teichoic acid D-alanine substituted export (TECAAE)
   Peptidoglycan polymer (n-1 subunits) + Prenol-45n teichoic acid-alanine substituted <=> glycerol teichoic acid (n=45), linked, D-ala substituted + Undecaprenyl phosphate  (cytosol)
   Genes: (SA_RS09690 or SA_RS03410) and (SA_RS09685 or SA_RS03415)

4. UDP-N-acetylglucosamine:undecaprenylphosphate N-acetylglucosamine -1-phosphate transferase (ACGAMT), EC 2.7.8.33
   UDP-N-acetyl-alpha-D-glucosamine(2-) + Undecaprenyl phosphate => UMP + Undecaprenyl diphospho N-acetyl-glucosamine  (cytosol)
   Genes: SA_RS03995

5. Minor teichoic acid synthesis (n=30) (TECA4S)
   H2O + 30 UDP-N-acetyl-D-galactosamine(2-) + 30 UDPglucose <=> minor teichoic acid (acetylgalactosamine glucose phosphate, n=30) + 30 UDP + 30 UMP  (cytosol)

6. teichuronic acid n=45 unlinked GalNAc-GlcA repeated (TEICH45)
   45 UDP-N-acetyl-D-galactosamine(2-) + 45 UDP-D-glucuronate <=> 45 H+ + teichuronic acid (GlcA + GalNac, 45 repeating unit) + 45 UDP + 45 UMP  (cytosol)
   Genes: unknown genes and SA_RS00795 and unknown genes

7. phospho-N-acetylmuramoyl-pentapeptide-transferase (gamma-glutamate) (PAPPT2), EC 2.7.8.13
   UDP-N-acetylmuramoyl-L-alanyl-gamma-D-glutamyl-L-lysyl-D-alanyl-D-alanine + Undecaprenyl phosphate => Undecaprenyl-diphospho-N-acetylmuramoyl-L-alanyl-gamma-D-glutamyl-L-lysyl-D-alanyl-D-alanine + UMP  (cytosol)
   Genes: SA_RS05840

8. UDP-N-acetylglucosamine-N-acetylmuramyl-(pentapeptide)pyrophosphoryl-undecaprenol N-acetylglucosamine transferase (UAGPT2), EC 2.4.1.227
   Undecaprenyl-diphospho-N-acetylmuramoyl-L-alanyl-gamma-D-glutamyl-L-lysyl-D-alanyl-D-alanine + UDP-N-acetyl-alpha-D-glucosamine(2-) => H+ + Undecaprenyl-diphospho-N-acetylmuramoyl-(N-acetylglucosamine)-L-alanyl-gamma-D-glutamyl-L-lysyl-D-alanyl-D-alanine + UDP  (cytosol)
   Genes: SA_RS07095

9. glutamine synthetase (uaaGgla) (GLNSP2), EC 6.3.1.2
   ATP + Ammonium + Undecaprenyl-diphospho-N-acetylmuramoyl-(N-acetylglucosamine)-L-alanyl-gamma-D-glutamyl-L-lysyl-D-alanyl-D-alanine => ADP + H+ + phosphate + Undecaprenyl-diphospho-N-acetylmuramoyl-(N-acetylglucosamine)-L-alanyl-D-isoglutaminyl-L-lysyl-D-alanyl-D-alanine  (cytosol)
   Genes: SA_RS06490

10. phospho-N-acetylmuramoyl-pentapeptide-transferase (meso-2,6-diaminopimelate) (PAPPT3), EC 2.7.8.13
   Undecaprenyl phosphate + UDP-N-acetylmuramoyl-L-alanyl-D-glutamyl-meso-2,6-diaminopimeloyl-D-alanyl-D-alanine => Undecaprenyl-diphospho-N-acetylmuramoyl-L-alanyl-D-glutamyl-meso-2,6-diaminopimeloyl-D-alanyl-D-alanine + UMP  (cytosol)
   Genes: SA_RS05840

11. UDP-N-acetylglucosamine-N-acetylmuramyl-(pentapeptide)pyrophosphoryl-undecaprenol N-acetylglucosamine transferase (UAGPT3), EC 2.4.1.227
   UDP-N-acetyl-alpha-D-glucosamine(2-) + Undecaprenyl-diphospho-N-acetylmuramoyl-L-alanyl-D-glutamyl-meso-2,6-diaminopimeloyl-D-alanyl-D-alanine => H+ + Undecaprenyl-diphospho-N-acetylmuramoyl-(N-acetylglucosamine)-L-ala-D-glu-meso-2,6-diaminopimeloyl-D-ala-D-ala + UDP  (cytosol)
   Genes: SA_RS07095

12. glutamine synthetase (uaagmda) (GLNSP3), EC 6.3.1.2
   ATP + Ammonium + Undecaprenyl-diphospho-N-acetylmuramoyl-(N-acetylglucosamine)-L-ala-D-glu-meso-2,6-diaminopimeloyl-D-ala-D-ala => ADP + H+ + phosphate + Undecaprenyl-diphospho-N-acetylmuramoyl-(N-acetylglucosamine)-L-alanyl-D-glutaminyl-meso-2,6-diaminopimeloyl-D-alanyl-D-alanine  (cytosol)
   Genes: SA_RS06490

13. Peptidoglycan subunit synthesis (PEPGLY)
   Peptidoglycan polymer (n-1 subunits) + H+ + Undecaprenyl-diphospho-N-acetylmuramoyl-(N-acetylglucosamine)-L-ala-D-glu-meso-2,6-diaminopimeloyl-D-ala-D-ala => Peptidoglycan polymer (n subunits) + CO2 + Undecaprenyl diphosphate  (cytosol)
   Genes: SA_RS07270 or SA_RS08740

14. undecaprenyl-diphosphatase (UDCPDP), EC 3.6.1.27
   H2O + Undecaprenyl diphosphate => H+ + phosphate + Undecaprenyl phosphate  (cytosol)
   Genes: SA_RS03650

15. Teichoic acid glucose substituted export (TECAGE)
   Peptidoglycan polymer (n-1 subunits) + Prenol-45n teichoic acid-glucose substituted <=> glycerol teichoic acid (n=45), linked, glucose substituted + Undecaprenyl phosphate  (cytosol)
   Genes: (SA_RS03415 or SA_RS09685) and (SA_RS09690 or SA_RS03410)

16. Teichoic acid unsubstituted export (TECAUE)
   Peptidoglycan polymer (n-1 subunits) + Prenol-45n teichoic acid <=> glycerol teichoic acid (n=45), linked, unsubstituted + Undecaprenyl phosphate  (cytosol)
   Genes: (SA_RS09685 or SA_RS03415) and (SA_RS09690 or SA_RS03410)

17. Polyglycerol-phosphate alpha-glucosyltransferase (PGPGT)
   Prenol-45n teichoic acid + 45 UDPglucose <=> 45 H+ + Prenol-45n teichoic acid-glucose substituted + 45 UDP  (cytosol)
   Genes: SA_RS14640 or SA_RS03040 or SA_RS03045

18. glucosamine-1-phosphate N-acetyltransferase (G1PACT), EC 2.3.1.157
   Acetyl-CoA + D-Glucosamine 1-phosphate => N-Acetyl-D-glucosamine 1-phosphate + CoA + H+  (cytosol)
   Genes: 158879.11.482_5_4.peg

19. glutamine synthetase (uaaAgld) (GLNSP1), EC 6.3.1.2
   ATP + Ammonium + Undecaprenyl-diphospho-N-acetylmuramoyl-(N-acetylglucosamine)-L-alanyl-D-glutamyl-L-lysyl-D-alanyl-D-alanine => ADP + H+ + phosphate + Undecaprenyl-diphospho-N-acetylmuramoyl-(N-acetylglucosamine)-L-alanyl-D-glutaminyl-L-lysyl-D-alanyl-D-alanine  (cytosol)
   Genes: SA_RS06490

20. Hexadecanoyl(palmitoyl)-glycerol-3-phosphate O-acyltransferase (HDG3PACT)
   Glycerol 3-phosphate + fa6coa,Iso-C16:0 CoA Isohexadecanoyl-CoA <=> 1-hexadecanoyl-sn-glycerol 3-phosphate + CoA  (cytosol)
   Genes: SA_RS06075 and SA_RS06745

21. isoheptadecanoyl-UDP-glucosyltransferase (monoglucosyl) (IHDUDPMG)
   1,2-Diisoheptadecanoyl-sn-glycerol + UDPglucose <=> H+ + Monoglucosyl-1,2 diisoheptadecanoylglycerol + UDP  (cytosol)
   Genes: SA_RS04945

22. isoheptadecanoyl-UDP-glucosyltransferase (diglucosyl) (IHDUDPG)
   Monoglucosyl-1,2 diisoheptadecanoylglycerol + UDPglucose <=> Diglucosyl-1,2 diisoheptadecanoylglycerol + H+ + UDP  (cytosol)
   Genes: SA_RS04945

23. isoheptadecanoyl-lipoteichoic acid synthesis (n=24), linked, unsubstituted (TECA1SI17), EC 2.7.8.12
   24 CDPglycerol + Diglucosyl-1,2 diisoheptadecanoylglycerol <=> 24 CMP + 24 H+ + Isoheptadecanoyllipoteichoic acid (n=24), linked, unsubstituted  (cytosol)

24. Isoheptadecanoyl-lipoteichoic acid synthesis n=24 linked glucose substituted (TECA2SI17)
   Isoheptadecanoyllipoteichoic acid (n=24), linked, unsubstituted + 24 UDPglucose <=> 24 H+ + Isoheptadecanoyllipoteichoic acid (n=24), linked, glucose substituted + 24 UDP  (cytosol)
   Genes: SA_RS14640 or SA_RS03045 or SA_RS03040

25. Isoheptadecanoyl-lipoteichoic acid synthesis n=24 unlinked D-alanine substituted (TECA3SI17)
   24 D-alanine + 24 ATP + Isoheptadecanoyllipoteichoic acid (n=24), linked, unsubstituted => 24 AMP + 24 H2O + Isoheptadecanoyllipoteichoic acid (n=24), linked, D-alanine substituted + 24 Diphosphate  (cytosol)
   Genes: SA_RS04545

26. isoheptadecanoyl-lipoteichoic acid synthesis (n=24), linked, N-acetylglucosamine substituted (TECA5SI17), EC 2.7.8.-
   Isoheptadecanoyllipoteichoic acid (n=24), linked, unsubstituted + 24 UDP-N-acetyl-alpha-D-glucosamine(2-) <=> 24 H+ + Isoheptadecanoyllipoteichoic acid (n=24), linked, N-acetyl-D-glucosamine + 24 UDP  (cytosol)
   Genes: SA_RS03995

27. isopentadecanoyl-UDP-glucosyltransferase (monoglucosyl) (IPDUDPMG)
   1,2-Diisopentadecanoyl-sn-glycerol + UDPglucose <=> H+ + Monoglucosyl-1,2 diisopentadecanoylglycerol + UDP  (cytosol)
   Genes: SA_RS04945

28. isopentadecanoyl-UDP-glucosyltransferase (diglucosyl) (IPDUDPG)
   Monoglucosyl-1,2 diisopentadecanoylglycerol + UDPglucose <=> Diglucosyl-1,2 diisopentadecanoylglycerol + H+ + UDP  (cytosol)
   Genes: SA_RS04945

29. isotetradecanoyl-UDP-glucosyltransferase (monoglucosyl) (ITDUDPMG)
   1,2-Diisotetradecanoyl-sn-glycerol + UDPglucose <=> H+ + Monoglucosyl-1,2 diisotetradecanoylglycerol + UDP  (cytosol)
   Genes: SA_RS04945

30. isotetradecanoyl-UDP-glucosyltransferase (diglucosyl) (ITDUDPG)
   Monoglucosyl-1,2 diisotetradecanoylglycerol + UDPglucose <=> Diglucosyl-1,2 diisotetradecanoylglycerol + H+ + UDP  (cytosol)
   Genes: SA_RS04945

31. isohexadecanoyl-UDP-glucosyltransferase (monoglucosyl) (IXDUDPMG)
   1,2-Diisohexadecanoyl-sn-glycerol + UDPglucose <=> H+ + Monoglucosyl-1,2 diisohexadecanoylglycerol + UDP  (cytosol)
   Genes: SA_RS04945

32. isohexadecanoyl-UDP-glucosyltransferase (diglucosyl) (IXDUDPG)
   Monoglucosyl-1,2 diisohexadecanoylglycerol + UDPglucose <=> Diglucosyl-1,2 diisohexadecanoylglycerol + H+ + UDP  (cytosol)
   Genes: SA_RS04945

33. Myristoyl-UDP-glucosyltransferase monoglucosyl (MUDPMGT)
   1,2-Diacyl-sn-glycerol (ditetradecanoyl, n-C14:0) + UDPglucose <=> H+ + Monoglucosyl-1,2 dimyristoylglycerol + UDP  (cytosol)
   Genes: SA_RS04945

34. Myristoyl-UDP-glucosyltransferase diglucosyl (MUDPDGT)
   Monoglucosyl-1,2 dimyristoylglycerol + UDPglucose <=> Diglucosyl-1,2 dimyristoylglycerol + H+ + UDP  (cytosol)
   Genes: SA_RS04945

35. phosphoglucosamine mutase (PGAMT), EC 5.4.2.10
   D-Glucosamine 1-phosphate <=> D-Glucosamine 6-phosphate  (cytosol)
   Genes: 158879.11.2125_3.peg or 158879.11.2468_3.peg

36. Palmitoyl-UDP-glucosyltransferase monoglucosyl (PUDPMGT)
   1,2-Diacyl-sn-glycerol (dihexadecanoyl, n-C16:0) + UDPglucose <=> H+ + Monoglucosyl-1,2 dipalmitoylglycerol + UDP  (cytosol)
   Genes: SA_RS04945

37. Palmitoyl-UDP-glucosyltransferase diglucosyl (PUDPDGT)
   Monoglucosyl-1,2 dipalmitoylglycerol + UDPglucose <=> Diglucosyl-1,2 dipalmitoylglycerol + H+ + UDP  (cytosol)
   Genes: SA_RS04945

38. Stearoyl-glycerol-3-phosphate O-acyltransferase (SGAT)
   Glycerol 3-phosphate + Stearoyl-CoA (n-C18:0CoA) => 1-octadecanoyl-sn-glycerol 3-phosphate + CoA  (cytosol)
   Genes: SA_RS06745 and SA_RS06075

39. Stearoyl-UDP-glucosyltransferase monoglucosyl (SUDPMGT)
   1,2-Diacyl-sn-glycerol (dioctadecanoyl, n-C18:0) + UDPglucose => H+ + Monoglucosyl-1,2 distearoylglycerol + UDP  (cytosol)
   Genes: SA_RS04945

40. Stearoyl-UDP-glucosyltransferase diglucosyl (SUDPDGT)
   Monoglucosyl-1,2 distearoylglycerol + UDPglucose => Diglucosyl-1,2 distearoylglycerol + H+ + UDP  (cytosol)
   Genes: SA_RS04945

41. stearoyl-lipoteichoic acid synthesis (n=24), linked, unsubstituted (TECA1S180), EC 2.7.8.12
   24 CDPglycerol + Diglucosyl-1,2 distearoylglycerol <=> 24 CMP + 24 H+ + Stearoyllipoteichoic acid (n=24), linked, unsubstituted  (cytosol)

42. Stearoyl-lipoteichoic acsd synthesis n=24 linked glucose substituted (TECA2S180)
   Stearoyllipoteichoic acid (n=24), linked, unsubstituted + 24 UDPglucose <=> 24 H+ + Stearoyllipoteichoic acid (n=24), linked, glucose substituted + 24 UDP  (cytosol)
   Genes: SA_RS14640 or SA_RS03040 or SA_RS03045

43. Stearoyl-lipoteichoic acid synthesis n=24 unlinked D-alanine substituted (TECA3S180)
   24 D-alanine + 24 ATP + Stearoyllipoteichoic acid (n=24), linked, unsubstituted => 24 AMP + 24 H2O + 24 Diphosphate + Stearoyllipoteichoic acid (n=24), linked, D-alanine substituted  (cytosol)
   Genes: SA_RS04545

44. stearoyl-lipoteichoic acid synthesis (n=24), linked, N-acetylglucosamine substituted (TECA5S180), EC 2.7.8.-
   Stearoyllipoteichoic acid (n=24), linked, unsubstituted + 24 UDP-N-acetyl-alpha-D-glucosamine(2-) <=> 24 H+ + Stearoyllipoteichoic acid (n=24), linked, N-acetyl-D-glucosamine + 24 UDP  (cytosol)
   Genes: SA_RS03995

45. Tetradecanoyl-CoA(myristoyl)-glycerol-3-phosphate O-acyltransferase (TDG3PACT)
   Glycerol 3-phosphate + Tetradecanoyl-CoA (n-C14:0CoA) <=> 1-tetradecanoyl-sn-glycerol 3-phosphate + CoA  (cytosol)
   Genes: SA_RS06075 and SA_RS06745

46. anteisoheptadecanoyl-lipoteichoic acid synthesis (n=24), linked, unsubstituted (TECA1SAI17), EC 2.7.8.12
   24 CDPglycerol + Diglucosyl-1,2 dianteisoheptadecanoylglycerol <=> Anteisoheptadecanoyllipoteichoic acid (n=24), linked, unsubstituted + 24 CMP + 24 H+  (cytosol)

47. Anteisoheptadecanoyl-lipoteichoic acid synthesis n=24 linked glucose substituted (TECA2SAI17)
   Anteisoheptadecanoyllipoteichoic acid (n=24), linked, unsubstituted + 24 UDPglucose <=> Anteisoheptadecanoyllipoteichoic acid (n=24), linked, glucose substituted + 24 H+ + 24 UDP  (cytosol)
   Genes: SA_RS03040 or SA_RS03045 or SA_RS14640

48. Anteisoheptadecanoyl-lipoteichoic acid synthesis n=24 unlinked D-alanine substituted (TECA3SAI17)
   Anteisoheptadecanoyllipoteichoic acid (n=24), linked, unsubstituted + 24 D-alanine + 24 ATP => Anteisoheptadecanoyllipoteichoic acid (n=24), linked, D-alanine substituted + 24 AMP + 24 H2O + 24 Diphosphate  (cytosol)
   Genes: SA_RS04545

49. anteisoheptadecanoyl-lipoteichoic acid synthesis (n=24), linked, N-acetylglucosamine substituted (TECA5SAI17), EC 2.7.8.-
   Anteisoheptadecanoyllipoteichoic acid (n=24), linked, unsubstituted + 24 UDP-N-acetyl-alpha-D-glucosamine(2-) <=> Anteisoheptadecanoyllipoteichoic acid (n=24), linked, N-acetyl-D-glucosamine + 24 H+ + 24 UDP  (cytosol)
   Genes: SA_RS03995

50. Myristoyl-lipoteichoic acid synthesis n=24 linked glucose substituted (TECA2S140)
   Myristoyllipoteichoic acid (n=24), linked, unsubstituted + 24 UDPglucose <=> 24 H+ + Myristoyllipoteichoic acid (n=24), linked, glucose substituted + 24 UDP  (cytosol)
   Genes: SA_RS03045 or SA_RS03040 or SA_RS14640

51. Palmitoyl-lipoteichoic acid synthesis n=24 linked glucose substituted (TECA2S160)
   Palmitoyllipoteichoic acid (n=24), linked, unsubstituted + 24 UDPglucose <=> 24 H+ + Palmitoyllipoteichoic acid (n=24), linked, glucose substituted + 24 UDP  (cytosol)
   Genes: SA_RS14640 or SA_RS03045 or SA_RS03040

52. Anteisopentadecanoyl-lipoteichoic acid synthesis n=24 linked glucose substituted (TECA2SAI15)
   Anteisopentadecanoyllipoteichoic acid (n=24), linked, unsubstituted + 24 UDPglucose <=> Anteisopentadecanoyllipoteichoic acid (n=24), linked, glucose substituted + 24 H+ + 24 UDP  (cytosol)
   Genes: SA_RS14640 or SA_RS03040 or SA_RS03045

53. Isotetradecanoyl-lipoteichoic acid synthesis n=24 linked glucose substituted (TECA2SI14)
   Isotetradecanoyllipoteichoic acid (n=24), linked, unsubstituted + 24 UDPglucose <=> 24 H+ + Isotetradecanoyllipoteichoic acid (n=24), linked, glucose substituted + 24 UDP  (cytosol)
   Genes: SA_RS03045 or SA_RS03040 or SA_RS14640

54. Isopentadecanoyl-lipoteichoic acid synthesis n=24 linked glucose substituted (TECA2SI15)
   Isopentadecanoyllipoteichoic acid (n=24), linked, unsubstituted + 24 UDPglucose <=> 24 H+ + Isopentadecanoyllipoteichoic acid (n=24), linked, glucose substituted + 24 UDP  (cytosol)
   Genes: SA_RS03040 or SA_RS03045 or SA_RS14640

55. Isohexadecanoyl-lipoteichoic acid synthesis n=24 linked glucose substituted (TECA2SI16)
   Isohexadecanoyllipoteichoic acid (n=24), linked, unsubstituted + 24 UDPglucose <=> 24 H+ + Isohexadecanoyllipoteichoic acid (n=24), linked, glucose substituted + 24 UDP  (cytosol)
   Genes: SA_RS03040 or SA_RS03045 or SA_RS14640

56. Myristoyl-lipoteichoic acid synthesis n=24 unlinked D-alanine substituted (TECA3S140)
   24 D-alanine + 24 ATP + Myristoyllipoteichoic acid (n=24), linked, unsubstituted => 24 AMP + 24 H2O + Myristoyllipoteichoic acid (n=24), linked, D-alanine substituted + 24 Diphosphate  (cytosol)
   Genes: SA_RS04545

57. Palmitoyl-lipoteichoic acid synthesis n=24 unlinked D-alanine substituted (TECA3S160)
   24 D-alanine + 24 ATP + Palmitoyllipoteichoic acid (n=24), linked, unsubstituted => 24 AMP + 24 H2O + Palmitoyllipoteichoic acid (n=24), linked, D-alanine substituted + 24 Diphosphate  (cytosol)
   Genes: SA_RS04545

58. Anteisopentadecanoyl-lipoteichoic acid synthesis n=24 unlinked D-alanine substituted (TECA3SAI15)
   Anteisopentadecanoyllipoteichoic acid (n=24), linked, unsubstituted + 24 D-alanine + 24 ATP => Anteisopentadecanoyllipoteichoic acid (n=24), linked, D-alanine substituted + 24 AMP + 24 H2O + 24 Diphosphate  (cytosol)
   Genes: SA_RS04545

59. Isotetradecanoyl-lipoteichoic acid synthesis n=24 unlinked D-alanine substituted (TECA3SI14)
   24 D-alanine + 24 ATP + Isotetradecanoyllipoteichoic acid (n=24), linked, unsubstituted => 24 AMP + 24 H2O + Isotetradecanoyllipoteichoic acid (n=24), linked, D-alanine substituted + 24 Diphosphate  (cytosol)
   Genes: SA_RS04545

60. Isopentadecanoyl-lipoteichoic acid synthesis n=24 unlinked D-alanine substituted (TECA3SI15)
   24 D-alanine + 24 ATP + Isopentadecanoyllipoteichoic acid (n=24), linked, unsubstituted => 24 AMP + 24 H2O + Isopentadecanoyllipoteichoic acid (n=24), linked, D-alanine substituted + 24 Diphosphate  (cytosol)
   Genes: SA_RS04545

61. Isohexadecanoyl-lipoteichoic acid synthesis n=24 unlinked D-alanine substituted (TECA3SI16)
   24 D-alanine + 24 ATP + Isohexadecanoyllipoteichoic acid (n=24), linked, unsubstituted => 24 AMP + 24 H2O + Isohexadecanoyllipoteichoic acid (n=24), linked, D-alanine substituted + 24 Diphosphate  (cytosol)
   Genes: SA_RS04545

62. myristoyl-lipoteichoic acid synthesis (n=24), linked, N-acetylglucosamine substituted (TECA5S140), EC 2.7.8.-
   Myristoyllipoteichoic acid (n=24), linked, unsubstituted + 24 UDP-N-acetyl-alpha-D-glucosamine(2-) <=> 24 H+ + Myristoyllipoteichoic acid (n=24), linked, N-acetyl-D-glucosamine + 24 UDP  (cytosol)
   Genes: SA_RS03995

63. palmitoyl-lipoteichoic acid synthesis (n=24), linked, N-acetylglucosamine substituted (TECA5S160), EC 2.7.8.-
   Palmitoyllipoteichoic acid (n=24), linked, unsubstituted + 24 UDP-N-acetyl-alpha-D-glucosamine(2-) <=> 24 H+ + Palmitoyllipoteichoic acid (n=24), linked, N-acetyl-D-glucosamine + 24 UDP  (cytosol)
   Genes: SA_RS03995

64. anteisopentadecanoyl-lipoteichoic acid synthesis (n=24), linked, N-acetylglucosamine substituted (TECA5SAI15), EC 2.7.8.-
   Anteisopentadecanoyllipoteichoic acid (n=24), linked, unsubstituted + 24 UDP-N-acetyl-alpha-D-glucosamine(2-) <=> Anteisopentadecanoyllipoteichoic acid (n=24), linked, N-acetyl-D-glucosamine + 24 H+ + 24 UDP  (cytosol)
   Genes: SA_RS03995

65. isotetradecanoyl-lipoteichoic acid synthesis (n=24), linked, N-acetylglucosamine substituted (TECA5SI14), EC 2.7.8.-
   Isotetradecanoyllipoteichoic acid (n=24), linked, unsubstituted + 24 UDP-N-acetyl-alpha-D-glucosamine(2-) <=> 24 H+ + Isotetradecanoyllipoteichoic acid (n=24), linked, N-acetyl-D-glucosamine + 24 UDP  (cytosol)
   Genes: SA_RS03995

66. isopentadecanoyl-lipoteichoic acid synthesis (n=24), linked, N-acetylglucosamine substituted (TECA5SI15), EC 2.7.8.-
   Isopentadecanoyllipoteichoic acid (n=24), linked, unsubstituted + 24 UDP-N-acetyl-alpha-D-glucosamine(2-) <=> 24 H+ + Isopentadecanoyllipoteichoic acid (n=24), linked, N-acetyl-D-glucosamine + 24 UDP  (cytosol)
   Genes: SA_RS03995

67. isohexadecanoyl-lipoteichoic acid synthesis (n=24), linked, N-acetylglucosamine substituted (TECA5SI16), EC 2.7.8.-
   Isohexadecanoyllipoteichoic acid (n=24), linked, unsubstituted + 24 UDP-N-acetyl-alpha-D-glucosamine(2-) <=> 24 H+ + Isohexadecanoyllipoteichoic acid (n=24), linked, N-acetyl-D-glucosamine + 24 UDP  (cytosol)
   Genes: SA_RS03995

68. UDP-N-acetylenolpyruvoylglucosamine reductase (UAPGR), EC 1.1.1.158
   H+ + NADPH + UDP-N-acetyl-3-O-(1-carboxyvinyl)-D-glucosamine => NADP+ + UDP-N-acetylmuramate  (cytosol)
   Genes: SA_RS03950

69. UDP-N-acetylmuramoyl-L-alanine synthetase (UAMAS), EC 6.3.2.8
   L-alanine + ATP + UDP-N-acetylmuramate => ADP + H+ + phosphate + UDP-N-acetylmuramoyl-L-alanine  (cytosol)
   Genes: SA_RS08810

70. UDP-N-acetylmuramoyl-L-alanyl-D-glutamate synthetase (UAMAGS), EC 6.3.2.9
   ATP + D-Glutamate + UDP-N-acetylmuramoyl-L-alanine => ADP + H+ + phosphate + UDP-N-acetylmuramoyl-L-alanyl-D-glutamate  (cytosol)
   Genes: SA_RS05845

71. UDP-N-acetylmuramoyl-L-alanyl-D-glutamyl-meso-2,6-diaminopimelate synthetase (UAAGDS), EC 6.3.2.13
   meso-2,6-Diaminoheptanedioate + ATP + UDP-N-acetylmuramoyl-L-alanyl-D-glutamate => ADP + H+ + phosphate + UDP-N-acetylmuramoyl-L-alanyl-D-gamma-glutamyl-meso-2,6-diaminopimelate  (cytosol)

72. UDP-N-acetylmuramoyl-L-alanyl-D-glutamyl-meso-2,6-diaminopimeloyl-D-alanyl-D-alanine synthetase (UGMDDS), EC 6.3.2.15
   D-Alanyl-D-alanine + ATP + UDP-N-acetylmuramoyl-L-alanyl-D-gamma-glutamyl-meso-2,6-diaminopimelate => ADP + H+ + phosphate + UDP-N-acetylmuramoyl-L-alanyl-D-glutamyl-meso-2,6-diaminopimeloyl-D-alanyl-D-alanine  (cytosol)

73. Undecaprenyl diphosphate synthase (UDCPDPS), EC 2.5.1.31
   Farnesyl diphosphate + 8 Isopentenyl diphosphate => 8 Diphosphate + Undecaprenyl diphosphate  (cytosol)
   Genes: SA_RS06250

74. URFGTT, EC 2.1.1.-
   2-Octaprenyl-6-methoxy-1,4-benzoquinone + S-Adenosyl-L-methionine => 2-Octaprenyl-3-methyl-6-methoxy-1,4-benzoquinone + S-Adenosyl-L-homocysteine + H+  (cytosol)
   Genes: 158879.11.1402_13.peg or 158879.11.271_13.peg